# O-Antigen repeat unit biosynthesis - Polaribacter sp. ALD11
KEGG pathway poa00542
Organism: Polaribacter sp. ALD11 (Prokaryotes > Bacteria > Bacteroidota > Polaribacter)
Derived from the reference map by orthology, which does not show that the pathway is active here.
Only part of this genome's gene assignments is listed here.
Class: Metabolism > Glycan biosynthesis and metabolism

O-antigen is a repetitive glycan polymer synthesized as the most variable part in the lipopolysaccharide (LPS) biosynthesis (map00541). Structural diversity of O-antigen repeat units results from genetic diversity as summarized here for completely sequenced Escherichia coli genomes, many of which are for pathogenic strains.

## Genes
* CW731_07925: UDP-GlcNAc--UDP-phosphate GlcNAc-1-phosphate transferase [K02851; EC 2.7.8.33, 2.7.8.35]
